# Flagellar assembly - Thermaerobacter sp. PB12/4term
KEGG pathway thep02040
Organism: Thermaerobacter sp. PB12/4term (Prokaryotes > Bacteria > Clostridia > Thermaerobacter)
Genes are placed on KEGG's reference pathway by orthology. The organism may not use every step.
Class: Cellular Processes > Cell motility

Genes:
  fliE (DYI95_004855): flagellar hook-basal body complex protein FliE [K02408]
  fliF (DYI95_004860): flagellar M-ring protein FliF [K02409]
  fliG (DYI95_004865): flagellar motor switch protein FliG [K02410]
  DYI95_004870: hypothetical protein [K02411]
  DYI95_004875: FliI/YscN family ATPase [K02412; EC 7.4.2.8]
  DYI95_004880: flagellar protein FliJ [K02413]
  DYI95_004885: flagellar hook-length control protein FliK [K02414]
  DYI95_004905: flagellar basal body-associated FliL family protein [K02415]
  fliM (DYI95_004910): flagellar motor switch protein FliM [K02416]
  fliN (DYI95_004915): flagellar motor switch protein FliN [K02417]
  DYI95_004925: FliO/MopB family protein [K02418]
  fliP (DYI95_004930): flagellar type III secretion system pore protein FliP [K02419]
  fliQ (DYI95_004935): flagellar biosynthesis protein FliQ [K02420]
  fliR (DYI95_004940): flagellar biosynthetic protein FliR [K02421]
  flhA (DYI95_004950): flagellar biosynthesis protein FlhA [K02400]
  DYI95_004945: EscU/YscU/HrcU family type III secretion system export apparatus switch protein [K02401]
  DYI95_004845: flagellar biosynthesis protein FlgB [K02387]
  flgC (DYI95_004850): flagellar basal body rod protein FlgC [K02388]
  DYI95_004890: flagellar hook capping protein [K02389]
  DYI95_004895: flagellar hook protein FlgE [K02390]
  DYI95_000705: flagellar hook-basal body protein [K02391]
  DYI95_000710: flagellar hook-basal body protein [K02392]
  flgK (DYI95_000790): flagellar hook-associated protein FlgK [K02396]
  flgL (DYI95_000795): flagellar hook-associated protein FlgL [K02397]
  DYI95_000735: flagellin [K02406]
  fliD (DYI95_000745): flagellar filament capping protein FliD [K02407]
  fliS (DYI95_000750): flagellar export chaperone FliS [K02422]
  DYI95_003325: flagellar motor protein [K02556]
  DYI95_003330: OmpA family protein [K02557]
  flgM (DYI95_000780): flagellar biosynthesis anti-sigma factor FlgM [K02398]
  rpoD (DYI95_010605): RNA polymerase sigma factor RpoD [K03086]
  DYI95_004970: FliA/WhiG family RNA polymerase sigma factor [K02405]
